A KEGG organism pathway
Organism: Citrus x clementina (clementine) (Eukaryotes > Plants > Eudicots > Rue family) (part 2 of 15)
Projected from a reference pathway through KEGG orthologs, so not all of it need apply to this organism.

[Reaction sequence 4]
12) From the substrate of step 1: Dolichyl phosphate <=> Dolichyl beta-D-glucosyl phosphate. UDP-glucose + Dolichyl phosphate <=> UDP + Dolichyl beta-D-glucosyl phosphate (R01005, EC 2.4.1.117). Catalysed by dolichyl-phosphate beta-glucosyltransferase: CICLE_v10032053mg.
13) Dolichyl beta-D-glucosyl phosphate + (GlcNAc)2 (Man)9 (PP-Dol)1 <=> (Glc)1 (GlcNAc)2 (Man)9 (PP-Dol)1. Dolichyl D-glucosyl phosphate + G00007 <=> Dolichyl phosphate + G10598 (R06262, EC 2.4.1.267). Catalysed by alpha-1,3-glucosyltransferase: CICLE_v10011466mg.
14) (Glc)1 (GlcNAc)2 (Man)9 (PP-Dol)1 <=> (Glc)2 (GlcNAc)2 (Man)9 (PP-Dol)1. Dolichyl D-glucosyl phosphate + G10598 <=> Dolichyl phosphate + G10599 (R06263, EC 2.4.1.265). Catalysed by alpha-1,3-glucosyltransferase: CICLE_v10014906mg.
15) (Glc)2 (GlcNAc)2 (Man)9 (PP-Dol)1 <=> (Glc)3 (GlcNAc)2 (Man)9 (PP-Dol)1. Dolichyl D-glucosyl phosphate + G10599 <=> Dolichyl phosphate + G00008 (R06264, EC 2.4.1.256). Catalysed by alpha-1,2-glucosyltransferase: CICLE_v10011519mg.

[Reaction sequence 5 (genes listed for only part of it)]
1) L-Phenylalanine <=> trans-Cinnamate. L-Phenylalanine <=> trans-Cinnamate + Ammonia (R00697, EC 4.3.1.24). Catalysed by phenylalanine ammonia-lyase: CICLE_v10011134mg, CICLE_v10011175mg, CICLE_v10027912mg, CICLE_v10027913mg, CICLE_v10030821mg.
2) trans-Cinnamate <=> 4-Coumarate. trans-Cinnamate + [Reduced NADPH---hemoprotein reductase] + Oxygen <=> 4-Coumarate + [Oxidized NADPH---hemoprotein reductase] + H2O (R02253, EC 1.14.14.91). Catalysed by trans-cinnamate 4-monooxygenase: CICLE_v10000921mg, CICLE_v10008125mg.
3) New starting compound: L-Tyrosine <=> 4-Coumarate. Reaction R00737. No gene is listed for this step.
4) 4-Coumarate <=> p-Coumaroyl-CoA. ATP + 4-Coumarate + CoA <=> AMP + Diphosphate + p-Coumaroyl-CoA (R01616, EC 6.2.1.12). Catalysed by 4-coumarate--CoA ligase: CICLE_v10000735mg, CICLE_v10007733mg, CICLE_v10014804mg, CICLE_v10019532mg, CICLE_v10019547mg, CICLE_v10020345mg, CICLE_v10025280mg, CICLE_v10028138mg, CICLE_v100281392m, CICLE_v10029864mg, CICLE_v10031133mg.
5) p-Coumaroyl-CoA <=> 4-Hydroxycinnamyl aldehyde. 4-Hydroxycinnamyl aldehyde + CoA + NADP+ <=> p-Coumaroyl-CoA + NADPH + H+ (R01615, EC 1.2.1.44). Catalysed by cinnamoyl-CoA reductase: CICLE_v10026007mg, CICLE_v10026012mg.
6) 4-Hydroxycinnamyl aldehyde <=> 4-Coumaryl alcohol. 4-Hydroxycinnamyl aldehyde + NADPH + H+ <=> 4-Coumaryl alcohol + NADP+ (R07437, EC 1.1.1.195). Catalysed by cinnamyl-alcohol dehydrogenase: CICLE_v10001618mg, CICLE_v10020847mg, CICLE_v10025939mg, CICLE_v10028651mg; cinnamyl-alcohol dehydrogenase: CICLE_v10004697mg, CICLE_v10006451mg, CICLE_v10006703mg, CICLE_v10007008mg, CICLE_v10007159mg, CICLE_v10014829mg.
7) From the product of step 4: p-Coumaroyl-CoA <=> 4-Coumaroylshikimate. p-Coumaroyl-CoA + Shikimate <=> CoA + 4-Coumaroylshikimate (R02416, EC 2.3.1.133). Catalysed by shikimate O-hydroxycinnamoyltransferase: CICLE_v10002415mg, CICLE_v10006986mg, CICLE_v10008265mg, CICLE_v10010833mg, CICLE_v10010861mg, CICLE_v10011699mg, CICLE_v10011714mg, CICLE_v10011733mg, CICLE_v10013397mg, CICLE_v10023627mg, CICLE_v10024067mg, CICLE_v10028504mg, CICLE_v10028515mg, CICLE_v10033777mg.
8) 4-Coumaroylshikimate <=> 5-O-Caffeoylshikimic acid. 4-Coumaroylshikimate + [Reduced NADPH---hemoprotein reductase] + Oxygen <=> 5-O-Caffeoylshikimic acid + [Oxidized NADPH---hemoprotein reductase] + H2O (R06582, EC 1.14.14.96). Catalysed by 5-O-(4-coumaroyl)-D-quinate 3'-monooxygenase: CICLE_v10000848mg, CICLE_v10003647mg, CICLE_v10011520mg, CICLE_v10019813mg.
9) 5-O-Caffeoylshikimic acid <=> Caffeoyl-CoA. 5-O-Caffeoylshikimic acid + CoA <=> Caffeoyl-CoA + Shikimate (R07433, EC 2.3.1.133). Catalysed by shikimate O-hydroxycinnamoyltransferase: CICLE_v10002415mg, CICLE_v10006986mg, CICLE_v10008265mg, CICLE_v10010833mg, CICLE_v10010861mg, CICLE_v10011699mg, CICLE_v10011714mg, CICLE_v10011733mg, CICLE_v10013397mg, CICLE_v10023627mg, CICLE_v10024067mg, CICLE_v10028504mg, CICLE_v10028515mg, CICLE_v10033777mg.
10) Caffeoyl-CoA <=> Feruloyl-CoA. S-Adenosyl-L-methionine + Caffeoyl-CoA <=> S-Adenosyl-L-homocysteine + Feruloyl-CoA (R01942, EC 2.1.1.104). Catalysed by caffeoyl-CoA O-methyltransferase: CICLE_v10003764mg, CICLE_v10009335mg, CICLE_v10009342mg, CICLE_v10010286mg, CICLE_v10012561mg, CICLE_v10026344mg, CICLE_v10026347mg, CICLE_v10026731mg, CICLE_v10029158mg.
11) Feruloyl-CoA <=> Coniferyl aldehyde. Coniferyl aldehyde + CoA + NADP+ <=> Feruloyl-CoA + NADPH + H+ (R02193, EC 1.2.1.44). Catalysed by cinnamoyl-CoA reductase: CICLE_v10026007mg, CICLE_v10026012mg.
12) Coniferyl aldehyde <=> Coniferyl alcohol. Coniferyl alcohol + NADP+ <=> Coniferyl aldehyde + NADPH + H+ (R02593, EC 1.1.1.195). Catalysed by cinnamyl-alcohol dehydrogenase: CICLE_v10001618mg, CICLE_v10020847mg, CICLE_v10025939mg, CICLE_v10028651mg; cinnamyl-alcohol dehydrogenase: CICLE_v10004697mg, CICLE_v10006451mg, CICLE_v10006703mg, CICLE_v10007008mg, CICLE_v10007159mg, CICLE_v10014829mg.
13) From the product of step 11: Coniferyl aldehyde <=> 5-Hydroxyconiferaldehyde. Coniferyl aldehyde + NADPH + H+ + Oxygen <=> 5-Hydroxyconiferaldehyde + NADP+ + H2O (R06572, EC 1.14.13.-). Catalysed by ferulate-5-hydroxylase: CICLE_v10025382mg, CICLE_v10028122mg.
14) 5-Hydroxyconiferaldehyde <=> Sinapoyl aldehyde. 5-Hydroxyconiferaldehyde + S-Adenosyl-L-methionine <=> Sinapoyl aldehyde + S-Adenosyl-L-homocysteine (R06576, EC 2.1.1.68). Catalysed by caffeic acid 3-O-methyltransferase / acetylserotonin O-methyltransferase / flavone 3'-O-methyltransferase: CICLE_v10001555mg, CICLE_v10001661mg, CICLE_v10003323mg, CICLE_v10003428mg, CICLE_v10003737mg, CICLE_v10005230mg, CICLE_v10005251mg, CICLE_v10012042mg, CICLE_v10013542mg, CICLE_v10015685mg, CICLE_v10017649mg, CICLE_v10017683mg, CICLE_v10018226mg, CICLE_v10018306mg, CICLE_v10020377mg, CICLE_v10020761mg, CICLE_v100208142m, CICLE_v10020820mg, CICLE_v10020821mg, CICLE_v10020828mg, CICLE_v10020870mg, CICLE_v10020873mg, CICLE_v10020874mg, CICLE_v10020875mg, CICLE_v10020880mg, CICLE_v10021670mg, CICLE_v10021888mg, CICLE_v10023568mg, CICLE_v10023965mg, CICLE_v10023994mg, CICLE_v10024037mg, CICLE_v10024239mg, CICLE_v10024389mg, CICLE_v10026359mg, CICLE_v10026361mg, CICLE_v10031949mg, CICLE_v10031951mg, CICLE_v10031952mg, CICLE_v10031953mg.
15) Sinapoyl aldehyde <=> Sinapyl alcohol. Sinapyl alcohol + NADP+ <=> Sinapoyl aldehyde + NADPH + H+ (R03918, EC 1.1.1.195). Catalysed by cinnamyl-alcohol dehydrogenase: CICLE_v10001618mg, CICLE_v10020847mg, CICLE_v10025939mg, CICLE_v10028651mg; cinnamyl-alcohol dehydrogenase: CICLE_v10004697mg, CICLE_v10006451mg, CICLE_v10006703mg, CICLE_v10007008mg, CICLE_v10007159mg, CICLE_v10014829mg.

[Reaction sequence 6]
1) Phytyl diphosphate + Homogentisate <=> 2-Methyl-6-phytylquinol. Phytyl diphosphate + Homogentisate <=> 2-Methyl-6-phytylquinol + Diphosphate + CO2 (R07500, EC 2.5.1.115). Catalysed by homogentisate phytyltransferase / homogentisate geranylgeranyltransferase: CICLE_v10001398mg, CICLE_v10003300mg, CICLE_v10004028mg, CICLE_v10005871mg, CICLE_v10008442mg, CICLE_v10008503mg, CICLE_v10008872mg, CICLE_v10009274mg, CICLE_v10010224mg, CICLE_v10010546mg, CICLE_v10010573mg, CICLE_v10010789mg, CICLE_v10017775mg, CICLE_v10018121mg, CICLE_v10027291mg, CICLE_v10027365mg, CICLE_v10031740mg, CICLE_v100327301m, CICLE_v10033551mg.
2) 2-Methyl-6-phytylquinol <=> 2,3-Dimethyl-5-phytylquinol. 2-Methyl-6-phytylquinol + S-Adenosyl-L-methionine <=> 2,3-Dimethyl-5-phytylquinol + S-Adenosyl-L-homocysteine (R07501, EC 2.1.1.295). Catalysed by MPBQ/MSBQ methyltransferase: CICLE_v10005361mg, CICLE_v10021032mg.
3) 2,3-Dimethyl-5-phytylquinol <=> gamma-Tocopherol (R07502, EC 5.5.1.24). Catalysed by tocopherol cyclase: CICLE_v10008169mg.
4) gamma-Tocopherol <=> alpha-Tocopherol. S-Adenosyl-L-methionine + gamma-Tocopherol <=> S-Adenosyl-L-homocysteine + alpha-Tocopherol (R07236, EC 2.1.1.95). Catalysed by tocopherol O-methyltransferase: CICLE_v10005360mg, CICLE_v10032026mg.
5) From the product of step 1: 2-Methyl-6-phytylquinol <=> delta-Tocopherol (R07503, EC 5.5.1.24). Catalysed by tocopherol cyclase: CICLE_v10008169mg.
6) delta-Tocopherol <=> beta-Tocopherol. delta-Tocopherol + S-Adenosyl-L-methionine <=> beta-Tocopherol + S-Adenosyl-L-homocysteine (R07504, EC 2.1.1.95). Catalysed by tocopherol O-methyltransferase: CICLE_v10005360mg, CICLE_v10032026mg.
7) From the substrate of step 1: Geranylgeranyl diphosphate + Homogentisate <=> 6-Geranylgeranyl-2-methylbenzene-1,4-diol. Geranylgeranyl diphosphate + Homogentisate <=> Diphosphate + 6-Geranylgeranyl-2-methylbenzene-1,4-diol + CO2 (R10708, EC 2.5.1.116). Catalysed by homogentisate phytyltransferase / homogentisate geranylgeranyltransferase: CICLE_v10001398mg, CICLE_v10003300mg, CICLE_v10004028mg, CICLE_v10005871mg, CICLE_v10008442mg, CICLE_v10008503mg, CICLE_v10008872mg, CICLE_v10009274mg, CICLE_v10010224mg, CICLE_v10010546mg, CICLE_v10010573mg, CICLE_v10010789mg, CICLE_v10017775mg, CICLE_v10018121mg, CICLE_v10027291mg, CICLE_v10027365mg, CICLE_v10031740mg, CICLE_v100327301m, CICLE_v10033551mg.
8) 6-Geranylgeranyl-2-methylbenzene-1,4-diol <=> 6-Geranylgeranyl-2,3-dimethylbenzene-1,4-diol. S-Adenosyl-L-methionine + 6-Geranylgeranyl-2-methylbenzene-1,4-diol <=> S-Adenosyl-L-homocysteine + 6-Geranylgeranyl-2,3-dimethylbenzene-1,4-diol (R10710, EC 2.1.1.295). Catalysed by MPBQ/MSBQ methyltransferase: CICLE_v10005361mg, CICLE_v10021032mg.
9) 6-Geranylgeranyl-2,3-dimethylbenzene-1,4-diol <=> gamma-Tocotrienol. gamma-Tocotrienol <=> 6-Geranylgeranyl-2,3-dimethylbenzene-1,4-diol (R10624, EC 5.5.1.24). Catalysed by tocopherol cyclase: CICLE_v10008169mg.
10) gamma-Tocotrienol <=> alpha-Tocotrienol. S-Adenosyl-L-methionine + gamma-Tocotrienol <=> S-Adenosyl-L-homocysteine + alpha-Tocotrienol (R10491, EC 2.1.1.95). Catalysed by tocopherol O-methyltransferase: CICLE_v10005360mg, CICLE_v10032026mg.
11) From the product of step 7: 6-Geranylgeranyl-2-methylbenzene-1,4-diol <=> delta-Tocotrienol. delta-Tocotrienol <=> 6-Geranylgeranyl-2-methylbenzene-1,4-diol (R10623, EC 5.5.1.24). Catalysed by tocopherol cyclase: CICLE_v10008169mg.
12) delta-Tocotrienol <=> beta-Tocotrienol. S-Adenosyl-L-methionine + delta-Tocotrienol <=> S-Adenosyl-L-homocysteine + beta-Tocotrienol (R10492, EC 2.1.1.95). Catalysed by tocopherol O-methyltransferase: CICLE_v10005360mg, CICLE_v10032026mg.

[Reaction sequence 7 (genes listed for only part of it)]
1) GTP <=> Formamidopyrimidine nucleoside triphosphate. GTP + H2O <=> Formamidopyrimidine nucleoside triphosphate (R00428, EC 3.5.4.16). Catalysed by GTP cyclohydrolase IA: CICLE_v10020030mg.
2) Formamidopyrimidine nucleoside triphosphate <=> 2,5-Diaminopyrimidine nucleoside triphosphate. Formamidopyrimidine nucleoside triphosphate + H2O <=> 2,5-Diaminopyrimidine nucleoside triphosphate + Formate (R05046, EC 3.5.4.16). Catalysed by GTP cyclohydrolase IA: CICLE_v10020030mg.
3) 2,5-Diaminopyrimidine nucleoside triphosphate <=> 2,5-Diamino-6-(5'-triphosphoryl-3',4'-trihydroxy-2'-oxopentyl)-amino-4-oxopyrimidine (R05048, EC 3.5.4.16). Catalysed by GTP cyclohydrolase IA: CICLE_v10020030mg.
4) 2,5-Diamino-6-(5'-triphosphoryl-3',4'-trihydroxy-2'-oxopentyl)-amino-4-oxopyrimidine <=> 7,8-Dihydroneopterin 3'-triphosphate. 7,8-Dihydroneopterin 3'-triphosphate + H2O <=> 2,5-Diamino-6-(5'-triphosphoryl-3',4'-trihydroxy-2'-oxopentyl)-amino-4-oxopyrimidine (R04639, EC 3.5.4.16). Catalysed by GTP cyclohydrolase IA: CICLE_v10020030mg.
5) 7,8-Dihydroneopterin 3'-triphosphate <=> Dihydroneopterin phosphate. Reaction R04638. No gene is listed for this step.
6) Dihydroneopterin phosphate <=> 7,8-Dihydroneopterin. Reaction R04621. No gene is listed for this step.
- Alternative to steps 5-6: 7,8-Dihydroneopterin 3'-triphosphate <=> 7,8-Dihydroneopterin. 7,8-Dihydroneopterin 3'-triphosphate + 3 H2O <=> 7,8-Dihydroneopterin + 3 Orthophosphate (R04620, EC 3.1.3.1). Catalysed by alkaline phosphatase D: CICLE_v10003552mg.
7) 7,8-Dihydroneopterin <=> 6-(Hydroxymethyl)-7,8-dihydropterin. 7,8-Dihydroneopterin <=> Glycolaldehyde + 6-(Hydroxymethyl)-7,8-dihydropterin (R03504, EC 4.1.2.25). Catalysed by 7,8-dihydroneopterin aldolase/epimerase/oxygenase: CICLE_v10013089mg.
8) 6-(Hydroxymethyl)-7,8-dihydropterin <=> 6-Hydroxymethyl-7,8-dihydropterin diphosphate. ATP + 6-(Hydroxymethyl)-7,8-dihydropterin <=> AMP + 6-Hydroxymethyl-7,8-dihydropterin diphosphate (R03503, EC 2.7.6.3). Catalysed by 2-amino-4-hydroxy-6-hydroxymethyldihydropteridine diphosphokinase / dihydropteroate synthase: CICLE_v10031260mg.
9) From the product of step 7: 6-(Hydroxymethyl)-7,8-dihydropterin <=> Dihydropteroate. 6-(Hydroxymethyl)-7,8-dihydropterin + 4-Aminobenzoate <=> Dihydropteroate + H2O (R03066, EC 2.5.1.15). Catalysed by 2-amino-4-hydroxy-6-hydroxymethyldihydropteridine diphosphokinase / dihydropteroate synthase: CICLE_v10031260mg.
10) From the product of step 8: 6-Hydroxymethyl-7,8-dihydropterin diphosphate <=> Dihydropteroate. 6-Hydroxymethyl-7,8-dihydropterin diphosphate + 4-Aminobenzoate <=> Diphosphate + Dihydropteroate (R03067, EC 2.5.1.15). Catalysed by 2-amino-4-hydroxy-6-hydroxymethyldihydropteridine diphosphokinase / dihydropteroate synthase: CICLE_v10031260mg.
11) Dihydropteroate <=> Dihydrofolate. ATP + Dihydropteroate + L-Glutamate <=> ADP + Orthophosphate + Dihydrofolate (R02237, EC 6.3.2.12, 6.3.2.17). Catalysed by folylpolyglutamate synthase: CICLE_v10004610mg, CICLE_v10031375mg; dihydrofolate synthase: CICLE_v10007115mg.
12) Dihydrofolate <=> Tetrahydrofolate. Tetrahydrofolate + NAD+ <=> Dihydrofolate + NADH + H+ (R00936, EC 1.5.1.3). Catalysed by dihydrofolate reductase: CICLE_v10002350mg; dihydrofolate reductase / thymidylate synthase: CICLE_v10028191mg. Alternatively: Tetrahydrofolate + NADP+ <=> Dihydrofolate + NADPH + H+ (R00939, EC 1.5.1.3). Catalysed by dihydrofolate reductase: CICLE_v10002350mg; dihydrofolate reductase / thymidylate synthase: CICLE_v10028191mg.

[Reaction sequence 8]
1) beta-D-Glucose 6-phosphate <=> D-Glucono-1,5-lactone 6-phosphate. beta-D-Glucose 6-phosphate + NADP+ <=> D-Glucono-1,5-lactone 6-phosphate + NADPH + H+ (R02736, EC 1.1.1.363, 1.1.1.49). Catalysed by glucose-6-phosphate 1-dehydrogenase: CICLE_v10015153mg. Alternatively: beta-D-Glucose 6-phosphate + NAD+ <=> D-Glucono-1,5-lactone 6-phosphate + NADH + H+ (R10907, EC 1.1.1.363). Catalysed by glucose-6-phosphate 1-dehydrogenase: CICLE_v10015153mg.
2) D-Glucono-1,5-lactone 6-phosphate <=> 6-Phospho-D-gluconate. D-Glucono-1,5-lactone 6-phosphate + H2O <=> 6-Phospho-D-gluconate (R02035, EC 3.1.1.31). Catalysed by 6-phosphogluconolactonase: CICLE_v10002054mg, CICLE_v10021162mg, CICLE_v10032440mg.
3) 6-Phospho-D-gluconate <=> D-Ribulose 5-phosphate. 6-Phospho-D-gluconate + NADP+ <=> D-Ribulose 5-phosphate + CO2 + NADPH + H+ (R01528, EC 1.1.1.44). Catalysed by 6-phosphogluconate dehydrogenase: CICLE_v10011597mg, CICLE_v10019859mg, CICLE_v10023851mg, CICLE_v10024185mg, CICLE_v10031373mg. Alternatively: 6-Phospho-D-gluconate + NAD+ <=> D-Ribulose 5-phosphate + CO2 + NADH + H+ (R10221, EC 1.1.1.343). Catalysed by 6-phosphogluconate dehydrogenase: CICLE_v10011597mg, CICLE_v10019859mg, CICLE_v10023851mg, CICLE_v10024185mg, CICLE_v10031373mg.
4) D-Ribulose 5-phosphate <=> D-Xylulose 5-phosphate (R01529, EC 5.1.3.1). Catalysed by ribulose-phosphate 3-epimerase: CICLE_v10016576mg, CICLE_v10021564mg.
5) From the product of step 3: D-Ribulose 5-phosphate <=> D-Ribose 5-phosphate. D-Ribose 5-phosphate <=> D-Ribulose 5-phosphate (R01056, EC 5.3.1.6). Catalysed by ribose 5-phosphate isomerase A: CICLE_v10002135mg, CICLE_v10010606mg, CICLE_v10015984mg, CICLE_v10016309mg.
6) D-Ribose 5-phosphate + D-Xylulose 5-phosphate <=> Sedoheptulose 7-phosphate + D-Glyceraldehyde 3-phosphate. Sedoheptulose 7-phosphate + D-Glyceraldehyde 3-phosphate <=> D-Ribose 5-phosphate + D-Xylulose 5-phosphate (R01641, EC 2.2.1.1). Catalysed by transketolase: CICLE_v10018991mg, CICLE_v10033603mg.
7) Sedoheptulose 7-phosphate + D-Glyceraldehyde 3-phosphate <=> D-Erythrose 4-phosphate + D-Fructose 6-phosphate (R08575, EC 2.2.1.2). Catalysed by transaldolase: CICLE_v10004979mg, CICLE_v10020501mg.
8) D-Erythrose 4-phosphate + D-Xylulose 5-phosphate <=> D-Fructose 6-phosphate + D-Glyceraldehyde 3-phosphate. D-Fructose 6-phosphate + D-Glyceraldehyde 3-phosphate <=> D-Erythrose 4-phosphate + D-Xylulose 5-phosphate (R01067, EC 2.2.1.1). Catalysed by transketolase: CICLE_v10018991mg, CICLE_v10033603mg.
9) D-Fructose 6-phosphate <=> alpha-D-Glucose 6-phosphate. alpha-D-Glucose 6-phosphate <=> D-Fructose 6-phosphate (R13199, EC 5.3.1.9). Catalysed by glucose-6-phosphate isomerase: CICLE_v10000603mg, CICLE_v10000722mg.
10) alpha-D-Glucose 6-phosphate <=> beta-D-Glucose 6-phosphate (R02739, EC 5.1.3.15, 5.3.1.9). Catalysed by glucose-6-phosphate 1-epimerase: CICLE_v10008965mg, CICLE_v10016054mg, CICLE_v10021269mg, CICLE_v10021324mg, CICLE_v10025909mg, CICLE_v10026121mg; glucose-6-phosphate isomerase: CICLE_v10000603mg, CICLE_v10000722mg.

[Reaction sequence 9]
1) Pyruvate <=> (S)-2-Acetolactate. (S)-2-Acetolactate + CO2 <=> 2 Pyruvate (R00226, EC 2.2.1.6). Catalysed by acetolactate synthase I/II/III large subunit: CICLE_v10007130mg, CICLE_v10030907mg; acetolactate synthase I/III small subunit: CICLE_v10015040mg, CICLE_v10015044mg.
2) (S)-2-Acetolactate <=> 3-Hydroxy-3-methyl-2-oxobutanoic acid (R05071, EC 1.1.1.86). Catalysed by ketol-acid reductoisomerase: CICLE_v10004615mg, CICLE_v10014720mg.
3) 3-Hydroxy-3-methyl-2-oxobutanoic acid => (R)-2,3-Dihydroxy-3-methylbutanoate. (R)-2,3-Dihydroxy-3-methylbutanoate + NADP+ <=> 3-Hydroxy-3-methyl-2-oxobutanoic acid + NADPH + H+ (R04440, EC 1.1.1.86). Catalysed by ketol-acid reductoisomerase: CICLE_v10004615mg, CICLE_v10014720mg.
- Alternative to steps 2-3: (S)-2-Acetolactate => (R)-2,3-Dihydroxy-3-methylbutanoate. (R)-2,3-Dihydroxy-3-methylbutanoate + NADP+ <=> (S)-2-Acetolactate + NADPH + H+ (R04439, EC 1.1.1.86). Catalysed by ketol-acid reductoisomerase: CICLE_v10004615mg, CICLE_v10014720mg.
4) (R)-2,3-Dihydroxy-3-methylbutanoate <=> 3-Methyl-2-oxobutanoic acid. (R)-2,3-Dihydroxy-3-methylbutanoate <=> 3-Methyl-2-oxobutanoic acid + H2O (R04441, EC 4.2.1.9). Catalysed by dihydroxy-acid dehydratase: CICLE_v10004565mg.
5) 3-Methyl-2-oxobutanoic acid <=> L-Valine. L-Valine + 2-Oxoglutarate <=> 3-Methyl-2-oxobutanoic acid + L-Glutamate (R01214, EC 2.6.1.42). Catalysed by branched-chain amino acid aminotransferase: CICLE_v10001429mg, CICLE_v10001439mg, CICLE_v10025674mg, CICLE_v10028774mg, CICLE_v10029938mg, CICLE_v10030135mg, CICLE_v10030144mg.
6) New starting compound: 2-Oxobutanoate <=> (S)-2-Aceto-2-hydroxybutanoate. Pyruvate + 2-Oxobutanoate <=> (S)-2-Aceto-2-hydroxybutanoate + CO2 (R08648, EC 2.2.1.6). Catalysed by acetolactate synthase I/II/III large subunit: CICLE_v10007130mg, CICLE_v10030907mg; acetolactate synthase I/III small subunit: CICLE_v10015040mg, CICLE_v10015044mg.
7) (S)-2-Aceto-2-hydroxybutanoate <=> (R)-3-Hydroxy-3-methyl-2-oxopentanoate (R05069, EC 1.1.1.86). Catalysed by ketol-acid reductoisomerase: CICLE_v10004615mg, CICLE_v10014720mg.
8) (R)-3-Hydroxy-3-methyl-2-oxopentanoate => (R)-2,3-Dihydroxy-3-methylpentanoate. (R)-2,3-Dihydroxy-3-methylpentanoate + NADP+ <=> (R)-3-Hydroxy-3-methyl-2-oxopentanoate + NADPH + H+ (R05068, EC 1.1.1.86). Catalysed by ketol-acid reductoisomerase: CICLE_v10004615mg, CICLE_v10014720mg.
9) (R)-2,3-Dihydroxy-3-methylpentanoate <=> (S)-3-Methyl-2-oxopentanoic acid. (R)-2,3-Dihydroxy-3-methylpentanoate <=> (S)-3-Methyl-2-oxopentanoic acid + H2O (R05070, EC 4.2.1.9). Catalysed by dihydroxy-acid dehydratase: CICLE_v10004565mg.
10) (S)-3-Methyl-2-oxopentanoic acid <=> L-Isoleucine. L-Isoleucine + 2-Oxoglutarate <=> (S)-3-Methyl-2-oxopentanoic acid + L-Glutamate (R02199, EC 2.6.1.42). Catalysed by branched-chain amino acid aminotransferase: CICLE_v10001429mg, CICLE_v10001439mg, CICLE_v10025674mg, CICLE_v10028774mg, CICLE_v10029938mg, CICLE_v10030135mg, CICLE_v10030144mg.

[Reaction sequence 10]
1) alpha-D-Glucose <=> alpha-D-Glucose 6-phosphate. ATP + alpha-D-Glucose <=> ADP + alpha-D-Glucose 6-phosphate (R01786, EC 2.7.1.1). Catalysed by hexokinase: CICLE_v10000939mg, CICLE_v10008086mg, CICLE_v10014962mg, CICLE_v10025452mg, CICLE_v10027315mg.
2) alpha-D-Glucose 6-phosphate <=> D-Fructose 6-phosphate. Reaction R13199 (CICLE_v10000603mg, CICLE_v10000722mg), as in step 9 of reaction sequence 8.
3) D-Fructose 6-phosphate <=> D-Fructose 1,6-bisphosphate. ATP + D-Fructose 6-phosphate <=> ADP + D-Fructose 1,6-bisphosphate (R00756, EC 2.7.1.11). Catalysed by 6-phosphofructokinase 1: CICLE_v10004702mg, CICLE_v10007886mg, CICLE_v10008181mg, CICLE_v10015031mg, CICLE_v10025255mg, CICLE_v10025337mg.
4) D-Fructose 1,6-bisphosphate <=> Glycerone phosphate + D-Glyceraldehyde 3-phosphate (R01068, EC 4.1.2.13). Catalysed by fructose-bisphosphate aldolase, class I: CICLE_v10008762mg, CICLE_v10012049mg, CICLE_v10017877mg, CICLE_v10028594mg.
5) Glycerone phosphate <=> D-Glyceraldehyde 3-phosphate. D-Glyceraldehyde 3-phosphate <=> Glycerone phosphate (R01015, EC 5.3.1.1). Catalysed by triosephosphate isomerase (TIM): CICLE_v10028924mg, CICLE_v10029115mg, CICLE_v10032537mg.
6) D-Glyceraldehyde 3-phosphate <=> 3-Phospho-D-glyceroyl phosphate. D-Glyceraldehyde 3-phosphate + Orthophosphate + NAD+ <=> 3-Phospho-D-glyceroyl phosphate + NADH + H+ (R01061, EC 1.2.1.12). Catalysed by glyceraldehyde 3-phosphate dehydrogenase (phosphorylating): CICLE_v10005029mg, CICLE_v10017767mg, CICLE_v10021037mg, CICLE_v10032014mg. Alternatively: D-Glyceraldehyde 3-phosphate + Orthophosphate + NADP+ <=> 3-Phospho-D-glyceroyl phosphate + NADPH + H+ (R01063, EC 1.2.1.13). Catalysed by glyceraldehyde-3-phosphate dehydrogenase (NADP+) (phosphorylating): CICLE_v10001114mg, CICLE_v10015476mg.
7) 3-Phospho-D-glyceroyl phosphate <=> 3-Phospho-D-glycerate. ATP + 3-Phospho-D-glycerate <=> ADP + 3-Phospho-D-glyceroyl phosphate (R01512, EC 2.7.2.3). Catalysed by phosphoglycerate kinase: CICLE_v10004891mg, CICLE_v10005101mg, CICLE_v10011216mg.
8) 3-Phospho-D-glycerate <=> 2-Phospho-D-glycerate. 2-Phospho-D-glycerate <=> 3-Phospho-D-glycerate (R01518, EC 5.4.2.11, 5.4.2.12). Catalysed by 2,3-bisphosphoglycerate-dependent phosphoglycerate mutase: CICLE_v10001708mg, CICLE_v10027051mg; 2,3-bisphosphoglycerate-independent phosphoglycerate mutase: CICLE_v10011402mg; 2,3-bisphosphoglycerate-dependent phosphoglycerate mutase: CICLE_v10026175mg.
9) 2-Phospho-D-glycerate <=> Phosphoenolpyruvate. 2-Phospho-D-glycerate <=> Phosphoenolpyruvate + H2O (R00658, EC 4.2.1.11). Catalysed by enolase 1/2/3: CICLE_v10004965mg, CICLE_v10011726mg, CICLE_v10020008mg, CICLE_v10028351mg.
10) Phosphoenolpyruvate <=> Pyruvate. ATP + Pyruvate <=> ADP + Phosphoenolpyruvate (R00200, EC 2.7.1.40). Catalysed by pyruvate kinase: CICLE_v10004407mg, CICLE_v10004616mg, CICLE_v10004626mg, CICLE_v10011472mg, CICLE_v10014963mg, CICLE_v10014977mg, CICLE_v10019453mg, CICLE_v10019997mg, CICLE_v10028326mg, CICLE_v10031093mg, CICLE_v10031317mg.

[Reaction sequence 11]
1) 5-Phospho-alpha-D-ribose 1-diphosphate <=> 1-(5-Phospho-D-ribosyl)-ATP. 1-(5-Phospho-D-ribosyl)-ATP + Diphosphate <=> ATP + 5-Phospho-alpha-D-ribose 1-diphosphate (R01071, EC 2.4.2.17). Catalysed by ATP phosphoribosyltransferase: CICLE_v10004097mg.
2) 1-(5-Phospho-D-ribosyl)-ATP <=> Phosphoribosyl-AMP. 1-(5-Phospho-D-ribosyl)-ATP + H2O <=> Phosphoribosyl-AMP + Diphosphate (R04035, EC 3.6.1.31). Catalysed by phosphoribosyl-AMP cyclohydrolase / phosphoribosyl-ATP pyrophosphohydrolase: CICLE_v10005565mg.
3) Phosphoribosyl-AMP <=> 5-(5-Phospho-D-ribosylaminoformimino)-1-(5-phosphoribosyl)-imidazole-4-carboxamide. Phosphoribosyl-AMP + H2O <=> 5-(5-Phospho-D-ribosylaminoformimino)-1-(5-phosphoribosyl)-imidazole-4-carboxamide (R04037, EC 3.5.4.19). Catalysed by phosphoribosyl-AMP cyclohydrolase / phosphoribosyl-ATP pyrophosphohydrolase: CICLE_v10005565mg.
4) 5-(5-Phospho-D-ribosylaminoformimino)-1-(5-phosphoribosyl)-imidazole-4-carboxamide <=> N-(5'-Phospho-D-1'-ribulosylformimino)-5-amino-1-(5''-phospho-D-ribosyl)-4-imidazolecarboxamide (R04640, EC 5.3.1.16). Catalysed by phosphoribosylformimino-5-aminoimidazole carboxamide ribotide isomerase: CICLE_v10012240mg.
5) N-(5'-Phospho-D-1'-ribulosylformimino)-5-amino-1-(5''-phospho-D-ribosyl)-4-imidazolecarboxamide <=> D-erythro-1-(Imidazol-4-yl)glycerol 3-phosphate. N-(5'-Phospho-D-1'-ribulosylformimino)-5-amino-1-(5''-phospho-D-ribosyl)-4-imidazolecarboxamide + L-Glutamine <=> D-erythro-1-(Imidazol-4-yl)glycerol 3-phosphate + 1-(5'-Phosphoribosyl)-5-amino-4-imidazolecarboxamide + L-Glutamate (R04558, EC 4.3.2.10). Catalysed by imidazole glycerol-phosphate synthase: CICLE_v10007818mg.
6) D-erythro-1-(Imidazol-4-yl)glycerol 3-phosphate <=> 3-(Imidazol-4-yl)-2-oxopropyl phosphate. D-erythro-1-(Imidazol-4-yl)glycerol 3-phosphate <=> 3-(Imidazol-4-yl)-2-oxopropyl phosphate + H2O (R03457, EC 4.2.1.19). Catalysed by imidazoleglycerol-phosphate dehydratase: CICLE_v10005599mg.
7) 3-(Imidazol-4-yl)-2-oxopropyl phosphate <=> L-Histidinol phosphate. L-Histidinol phosphate + 2-Oxoglutarate <=> 3-(Imidazol-4-yl)-2-oxopropyl phosphate + L-Glutamate (R03243, EC 2.6.1.9). Catalysed by histidinol-phosphate aminotransferase: CICLE_v10001274mg.
8) L-Histidinol phosphate <=> L-Histidinol. L-Histidinol phosphate + H2O <=> L-Histidinol + Orthophosphate (R03013, EC 3.1.3.15). Catalysed by inositol-phosphate phosphatase / L-galactose 1-phosphate phosphatase / histidinol-phosphatase: CICLE_v10028779mg.
9) L-Histidinol <=> L-Histidinal. L-Histidinol + NAD+ <=> L-Histidinal + NADH + H+ (R03012, EC 1.1.1.23). Catalysed by histidinol dehydrogenase: CICLE_v10015058mg.
10) L-Histidinal <=> L-Histidine. L-Histidinal + H2O + NAD+ <=> L-Histidine + NADH + H+ (R01163, EC 1.1.1.23). Catalysed by histidinol dehydrogenase: CICLE_v10015058mg.

[Reaction sequence 12]
1) L-Glutamate <=> L-Glutamyl-tRNA(Glu). tRNA(Glu) + L-Glutamate + ATP <=> L-Glutamyl-tRNA(Glu) + Diphosphate + AMP (R05578, EC 6.1.1.17). Catalysed by glutamyl-tRNA synthetase: CICLE_v10000427mg, CICLE_v10028098mg.
2) L-Glutamyl-tRNA(Glu) <=> (S)-4-Amino-5-oxopentanoate. L-Glutamyl-tRNA(Glu) + NADPH + H+ <=> (S)-4-Amino-5-oxopentanoate + tRNA(Glu) + NADP+ (R04109, EC 1.2.1.70). Catalysed by glutamyl-tRNA reductase: CICLE_v10000765mg.
3) (S)-4-Amino-5-oxopentanoate <=> 5-Aminolevulinate. 5-Aminolevulinate <=> (S)-4-Amino-5-oxopentanoate (R02272, EC 5.4.3.8). Catalysed by glutamate-1-semialdehyde 2,1-aminomutase: CICLE_v10031414mg.
4) 5-Aminolevulinate <=> Porphobilinogen. 2 5-Aminolevulinate <=> Porphobilinogen + 2 H2O (R00036, EC 4.2.1.24). Catalysed by porphobilinogen synthase: CICLE_v10001195mg.
5) Porphobilinogen <=> Hydroxymethylbilane. 4 Porphobilinogen + H2O <=> Hydroxymethylbilane + 4 Ammonia (R00084, EC 2.5.1.61). Catalysed by hydroxymethylbilane synthase: CICLE_v10031858mg.
6) Hydroxymethylbilane <=> Uroporphyrinogen III. Hydroxymethylbilane <=> Uroporphyrinogen III + H2O (R03165, EC 4.2.1.75). Catalysed by uroporphyrinogen-III synthase: CICLE_v10001965mg.

Name of this pathway: Metabolic pathways - Citrus x clementina (clementine)
KEGG pathway cic01100
